One subsystem of 485.9947 (emmamglass/Bacterial_Pathogens_GENRE_Database), a genome-scale metabolic model of Neisseria gonorrhoeae: 10 reactions and 11 genes.
The model file names no subsystems; reactions are grouped by the subsystem or pathway that their identifiers have in BiGG, VMH, KEGG or MetaCyc, so a group may be only a fragment of its pathway.
Identifiers like llu:AKJ09_03320 are KEGG genes, often of other species, which seem to stand in for this genome's matching genes.

1. S-adenosylmethioninamine:cadaverine 3-aminopropyltransferase, EC 2.5.1.16
   Cadaverine + S-Adenosylmethioninamine <=> Aminopropylcadaverine + H+ + 5-Methylthioadenosine  (cytosol)
   Genes: llu:AKJ09_03320 or afw:Anae109_1613 or ngo:NGO0435

2. Isocitrate Dehydrogenase (Nadp+), EC 1.1.1.42
   NADP + Isocitrate => NADPH + CO2 + 2-Oxoglutarate  (cytosol)
   Genes: ngk:NGK_0685

3. (5-Glutamyl)-peptide:amino-acid 5-glutamyltransferase, EC 2.3.2.2
   R-S-Glutathione + H2O <=> R-S-Cysteinylglycine + L-Glutamate  (cytosol)
   Genes: ngk:NGK_0941 or nme:NMB1057

4. Gamma-Glutamylcysteine Synthetase, EC 6.3.2.2
   L-Glutamate + L-Cysteine + ATP => Phosphate + gamma-Glutamylcysteine + ADP + H+  (cytosol)
   Genes: ngk:NGK_1226

5. Glutathione Synthase, EC 6.3.2.3
   ATP + Glycine + gamma-Glutamylcysteine => ADP + Phosphate + GSH + H+  (cytosol)
   Genes: ngo:NGO1217

6. Glutathione:L-Amino-Acid 5-Glutamyltransferase, EC 2.3.2.2
   GSH + L-Amino acid <=> (5-L-Glutamyl)-L-amino acid + Cys-Gly  (cytosol)
   Genes: ngk:NGK_0941 or nme:NMB1057

7. Glutathione Gamma-Glutamylaminopeptidase, EC 2.3.2.2, 3.4.19.13
   H2O + GSH <=> L-Glutamate + Cys-Gly  (cytosol)
   Genes: ngk:NGK_0941 or nme:NMB1057

8. L-cysteinylglycine dipeptidase, EC 3.4.11.1, 3.4.11.2, 3.4.11.23
   H2O + Cys-Gly <=> Glycine + L-Cysteine  (cytosol)
   Genes: ngo:NGO1227 or ngo:NGO0158

9. Cytosol Aminopeptidase, EC 3.4.11.1, 3.4.11.2, 3.4.11.23
   H2O + R-S-Cysteinylglycine <=> R-S-Alanine + Glycine  (cytosol)
   Genes: ngo:NGO1227 or ngo:NGO0158

10. GLUTATHIONE PEROXIDASE 6, EC 1.11.1.9
   H2O2 + 2 GSH => 2 H2O + Oxidized glutathione  (cytosol)
   Genes: oih:OB0570

Genes: ngk:NGK_1226, llu:AKJ09_03320, afw:Anae109_1613, ngo:NGO0435, ngk:NGK_0685, ngk:NGK_0941, nme:NMB1057, oih:OB0570, ngo:NGO1217, ngo:NGO1227, ngo:NGO0158

Subsystem: Glutathione metabolism